Cysteine and methionine metabolism - Anaeromyxobacter sp. K
KEGG pathway ank00270
Organism: Anaeromyxobacter sp. K (Prokaryotes > Bacteria > Myxococcota > Anaeromyxobacter)
The steps and any description are KEGG's general ones. This genome's genes are matched to them by orthology.
Only part of this genome's gene assignments is listed here.
Class: Metabolism > Amino acid metabolism

Cysteine and methionine are sulfur-containing amino acids. Cysteine is synthesized from serine through different pathways in different organism groups. In bacteria and plants, cysteine is converted from serine (via acetylserine) by transfer of hydrogen sulfide. In animals, methionine-derived homocysteine is used as sulfur source and its condensation product with serine (cystathionine) is converted to cysteine. Cysteine is metabolized to pyruvate in multiple routes. Methionine is an essential amino acid, which animals cannot synthesize. In bacteria and plants, methionine is synthesized from aspartate. S-Adenosylmethionine (SAM), synthesized from methionine and ATP, is a methyl group donor in many important transfer reactions including DNA methylation for regulation of gene expression. SAM may also be used to regenerate methionine in the methionine salvage pathway.

## Cysteine biosynthesis, serine => cysteine (module M00021, complete in this genome)
1) L-Serine <=> O-Acetyl-L-serine. L-Serine + Acetyl-CoA <=> O-Acetyl-L-serine + CoA (R00586, EC 2.3.1.30). Catalysed by serine O-acetyltransferase: AnaeK_2580.
2) O-Acetyl-L-serine + Hydrogen sulfide => L-Cysteine. O-Acetyl-L-serine + Hydrogen sulfide <=> L-Cysteine + Acetate (R00897, EC 2.5.1.47). Catalysed by cysteine synthase: AnaeK_2581, AnaeK_2759.

## Cysteine biosynthesis, homocysteine + serine => cysteine (module M00338, complete in this genome)
1) L-Serine + L-Homocysteine => L-Cystathionine. L-Serine + L-Homocysteine <=> L-Cystathionine + H2O (R01290, EC 4.2.1.22). Catalysed by cystathionine beta-synthase: AnaeK_3378, AnaeK_3763.
2) L-Cystathionine <=> L-Cysteine. L-Cystathionine + H2O <=> L-Cysteine + Ammonia + 2-Oxobutanoate (R01001, EC 4.4.1.1). Catalysed by cystathionine gamma-lyase: AnaeK_3764.

## Methionine degradation (module M00035, partly present)
1) L-Methionine => S-Adenosyl-L-methionine. Reaction R00177.
2) S-Adenosyl-L-methionine => S-Adenosyl-L-homocysteine. S-Adenosyl-L-methionine + DNA cytosine <=> S-Adenosyl-L-homocysteine + 5-Methylcytosine in DNA (R04858, EC 2.1.1.37). Catalysed by DNA (cytosine-5)-methyltransferase 1: AnaeK_3950.
3) S-Adenosyl-L-homocysteine => L-Homocysteine. S-Adenosyl-L-homocysteine + H2O <=> Adenosine + L-Homocysteine (R00192, EC 3.13.2.1). Catalysed by adenosylhomocysteinase: AnaeK_0163.
4) L-Serine + L-Homocysteine => L-Cystathionine. Reaction R01290 (AnaeK_3378, AnaeK_3763), as in step 1 of module M00338.

## Further reactions
- 5'-Methylthioadenosine => S-Methyl-5-thio-D-ribose 1-phosphate. 5'-Methylthioadenosine + Orthophosphate <=> Adenine + S-Methyl-5-thio-D-ribose 1-phosphate (R01402, EC 2.4.2.28). Catalysed by 5'-methylthioadenosine phosphorylase: AnaeK_2691.
- 2-Hydroxy-3-keto-5-methylthiopentenyl-1-phosphate => 1,2-Dihydroxy-5-(methylthio)pent-1-en-3-one. 2-Hydroxy-3-keto-5-methylthiopentenyl-1-phosphate + H2O <=> 1,2-Dihydroxy-5-(methylthio)pent-1-en-3-one + Orthophosphate (R07394, EC 3.1.3.87). Catalysed by 2-hydroxy-3-keto-5-methylthiopentenyl-1-phosphate phosphatase: AnaeK_0689.
- L-Aspartate => 4-Phospho-L-aspartate. ATP + L-Aspartate <=> ADP + 4-Phospho-L-aspartate (R00480, EC 2.7.2.4). Catalysed by aspartate kinase: AnaeK_2045, AnaeK_3655.
- L-Homoserine <=> O-Succinyl-L-homoserine. Succinyl-CoA + L-Homoserine <=> CoA + O-Succinyl-L-homoserine (R01777, EC 2.3.1.46). Catalysed by homoserine O-acetyltransferase/O-succinyltransferase: AnaeK_2457.
- L-Homoserine => O-Acetyl-L-homoserine. Acetyl-CoA + L-Homoserine <=> CoA + O-Acetyl-L-homoserine (R01776, EC 2.3.1.31). Catalysed by homoserine O-acetyltransferase/O-succinyltransferase: AnaeK_2457.
- 2-Oxobutanoate <=> (S)-2-Aminobutanoate. (S)-2-Aminobutanoate + 2-Oxoglutarate <=> 2-Oxobutanoate + L-Glutamate (R10991, EC 2.6.1.42). Catalysed by branched-chain amino acid aminotransferase: AnaeK_3509.
- L-Cysteine <=> Pyruvate. L-Cysteine + H2O <=> Hydrogen sulfide + Pyruvate + Ammonia (R00782, EC 4.4.1.1). Catalysed by cystathionine gamma-lyase: AnaeK_3764.
- 3-Sulfino-L-alanine => 3-Sulfinylpyruvate. 3-Sulfino-L-alanine + 2-Oxoglutarate <=> 3-Sulfinylpyruvate + L-Glutamate (R02619, EC 2.6.1.1). Catalysed by aspartate aminotransferase: AnaeK_2116; aspartate aminotransferase: AnaeK_1558.
- L-Cysteine <=> Mercaptopyruvate. L-Cysteine + 2-Oxoglutarate <=> Mercaptopyruvate + Glutamate (R00896, EC 2.6.1.1). Catalysed by aspartate aminotransferase: AnaeK_2116; aspartate aminotransferase: AnaeK_1558.
- L-Cysteate <=> 3-Sulfopyruvate. L-Cysteate + 2-Oxoglutarate <=> 3-Sulfopyruvate + L-Glutamate (R02433, EC 2.6.1.1). Catalysed by aspartate aminotransferase: AnaeK_2116; aspartate aminotransferase: AnaeK_1558.
- D-Cysteine => Pyruvate. D-Cysteine + H2O <=> Hydrogen sulfide + Ammonia + Pyruvate (R01874, EC 4.4.1.15). Catalysed by D-cysteine desulfhydrase: AnaeK_2428.
- L-Cystine => Thiocysteine. L-Cystine + H2O <=> Pyruvate + Ammonia + Thiocysteine (R02408, EC 4.4.1.1). Catalysed by cystathionine gamma-lyase: AnaeK_3764.
- 3-Phosphonooxypyruvate <=> 3-Phospho-D-glycerate. 3-Phospho-D-glycerate + NAD+ <=> 3-Phosphonooxypyruvate + NADH + H+ (R01513, EC 1.1.1.95). Catalysed by D-3-phosphoglycerate dehydrogenase / 2-oxoglutarate reductase: AnaeK_2601, AnaeK_3048.
- O-Phospho-L-serine => L-Cysteine. O-Phospho-L-serine + Hydrogen sulfide <=> L-Cysteine + Orthophosphate (R07274, EC 2.5.1.47). Catalysed by cysteine synthase: AnaeK_2581, AnaeK_2759.
- (2R)-3-Sulfolactate <=> 3-Sulfopyruvate. (2R)-3-Sulfolactate + NAD+ <=> 3-Sulfopyruvate + NADH + H+ (R07136, EC 1.1.1.37). Catalysed by malate dehydrogenase: AnaeK_2234.

## Modules complete in this genome
- Cysteine biosynthesis, serine => cysteine (M00021)
- Cysteine biosynthesis, homocysteine + serine => cysteine (M00338)
